A KEGG organism pathway
Organism: Listeria monocytogenes R479a (serotype 1/2a) (Prokaryotes > Bacteria > Bacilli > Listeria)
Genes are placed on KEGG's reference pathway by orthology. The organism may not use every step.

## Reactions
  Xylitol <=> D-Xylulose. Xylitol + NAD+ <=> D-Xylulose + NADH + H+ (R01896, EC 1.1.1.14). Catalysed by L-iditol 2-dehydrogenase: LMR479A_0513, gutB (LMR479A_2799), LMR479A_2800.
  D-Glucose 1-phosphate => UDP-glucose. UTP + D-Glucose 1-phosphate <=> Diphosphate + UDP-glucose (R00289, EC 2.7.7.9). Catalysed by UTP--glucose-1-phosphate uridylyltransferase: gtaB (LMR479A_1106).
  L-Xylulose <=> L-Xylulose 1-phosphate. ATP + L-Xylulose <=> ADP + L-Xylulose 1-phosphate (R01902, EC 2.7.1.5). Catalysed by rhamnulokinase: yulC (LMR479A_2986).
  L-Xylulose 1-phosphate <=> Glycerone phosphate + Glycolaldehyde (R01785, EC 4.1.2.19). Catalysed by rhamnulose-1-phosphate aldolase: rhaD (LMR479A_2984).
  D-Ribulose 5-phosphate <=> D-Xylulose 5-phosphate (R01529, EC 5.1.3.1). Catalysed by ribulose-phosphate 3-epimerase: LMR479A_0506, rpe (LMR479A_0512), rpe (LMR479A_0754), rpe (LMR479A_1928), rpe (LMR479A_2795), rpe (LMR479A_2797).
  D-Ribitol 5-phosphate <=> D-Ribulose 5-phosphate. D-Ribitol 5-phosphate + NADP+ <=> D-Ribulose 5-phosphate + NADPH + H+ (R01525, EC 1.1.1.405). Catalysed by ribitol-5-phosphate 2-dehydrogenase (NADP+): tarJ (LMR479A_1115).
  D-Ribulose 1-phosphate <=> Glycerone phosphate + Glycolaldehyde (R12696, EC 4.1.2.17). Catalysed by L-fuculose-phosphate aldolase: LMR479A_2205.
  D-Ribitol 5-phosphate <=> CDP-ribitol. CTP + D-Ribitol 5-phosphate <=> Diphosphate + CDP-ribitol (R02921, EC 2.7.7.40). Catalysed by D-ribitol-5-phosphate cytidylyltransferase: ispD (LMR479A_1114).

The pathway described above: Pentose and glucuronate interconversions - Listeria monocytogenes R479a (serotype 1/2a)
KEGG pathway lmr00040
Class: Metabolism > Carbohydrate metabolism
